Bifidobacterium stercoris ATCC 43183 (AlGepe/BioDataAnalysis): genome-scale metabolic model of Bacteroides stercoris
File Bifidobacterium_stercoris_ATCC_43183.xml in the GitHub repository AlGepe/BioDataAnalysis.
Bifidobacterium_stercoris_ATCC_43183
This is a metabolism model of Bifidobacterium stercoris ATCC 43183
Authors: Stefania Magnusdottir, Almut Heinken, Laura Kutt, Dmitry A. Ravcheev, Eugen Bauer, Alberto Noronha, Kacy Greenhalgh, Christian Jaeger, Joanna Baginska, Paul Wilmes, Ronan M.T. Fleming, and Ines Thiele.
PubSEED ID: Draft reconstruction ID: kb_g_239977_model_gf Draft platform: Kbase Draft created: 04/15/16
Draft reconstruction ID: kb_g_239977_model_gf
This work is licensed under a Creative Commons Attribution-NonCommercial-NoDerivatives 4.0 International License.
When using this model in your research works, please cite: Magnusdottir et al., Generation of genome-scale metabolic reconstructions for 773 members of the human gut microbiota, Nat Biotechnol, 2016.

The model has 1045 reactions, 971 metabolites and 524 genes. Metabolites by compartment: cytosol 846, extracellular 125.

Subsystems (reactions, genes):
- Exchange/demand reaction: 134, 103
- Transport, extracellular: 128, 77
- Glycerophospholipid metabolism: 112, 12
- Fatty acid synthesis: 67, 1
- Nucleotide interconversion: 48, 22
- Cell wall biosynthesis: 32, 19
- Lipopolysaccharide biosynthesis: 30, 2
- Starch and sucrose metabolism: 27, 22
- Folate metabolism: 23, 14
- Valine, leucine, and isoleucine metabolism: 22, 11
- Glycolysis/gluconeogenesis: 21, 16
- Pentose phosphate pathway: 19, 18
- Peptide metabolism: 18, 3
- Methionine and cysteine metabolism: 17, 15
- Arginine and Proline Metabolism: 16, 16
- Glycine, serine, alanine and threonine metabolism: 16, 18
- Citric acid cycle: 15, 8
- Ubiquinone and other terpenoid-quinone biosynthesis: 14, 1
- Pyrimidine synthesis: 14, 18
- Terpenoid backbone biosynthesis: 13, 8
- NAD metabolism: 13, 10
- Pyruvate metabolism: 12, 10
- Histidine metabolism: 12, 12
- CoA synthesis: 11, 9
- Purine synthesis: 11, 11
- Phenylalanine metabolism: 11, 11
- Fatty acid oxidation: 11, 4
- Tryptophan metabolism: 10, 6
- Vitamin B12 metabolism: 9, 4
- Vitamin B2 metabolism: 9, 8
- Propanoate metabolism: 8, 10
- Aminosugar metabolism: 8, 10
- Plant polysaccharide degradation: 8, 9
- Galactose metabolism: 8, 14
- Fructose and mannose metabolism: 8, 7
- Vitamin B6 metabolism: 7, 7
- Lysine metabolism: 7, 7
- Alanine and aspartate metabolism: 7, 12
- Pyrimidine catabolism: 7, 3
- Tyrosine metabolism: 6, 10
- Pentose and glucuronate interconversions: 6, 6
- Glutamate metabolism: 6, 9
- Purine catabolism: 5, 7
- Urea cycle: 5, 4
- Thiamine metabolism: 5, 7
- Nucleotide salvage pathway: 4, 3
- Cholesterol metabolism: 4, 2
- Glyoxylate and dicarboxylate metabolism: 4, 6
- Inositol phosphate metabolism: 4, 2
- Nucleotide sugar metabolism: 3, 2
- Unassigned: 3, 3
- beta-Alanine metabolism: 2, 2
- Glutathione metabolism: 2, 3
- Energy metabolism: 2, 6
- Biotin metabolism: 2, 2
- Miscellaneous: 2, 1
- Aminobenzoate degradation: 1, 2
- Methane metabolism: 1, 1
- Benzoate degradation: 1, 3
- Heme synthesis: 1, 1
- Ascorbate and aldarate metabolism: 1, 2
- tRNA Charging: 1, 1
- Tetrahydrobiopterin metabolism: 1, 1
- Squalene and cholesterol synthesis: 1, 1
- O-Glycan degradation: 1, 5
- Oxidative phosphorylation: 1, 1
- Vitamin A metabolism: 1, 1
- Lipoate metabolism: 1, 1
- Selenoamino acid metabolism: 1, 1
- ROS detoxification: 1, 1
- Sulfur metabolism: 1, 1
- Bile acid synthesis: 1, 1
- Reactions with no subsystem: 1, 0

Biomass reaction biomass0: 35.5403 Water + 0.0030965 Nicotinamide adenine dinucleotide phosphate + 0.0030965 Nicotinamide adenine dinucleotide + 0.0030965 acyl carrier protein + 0.0030965 Coenzyme A + 0.0030965 S-Adenosyl-L-methionine + 40.1102 ATP + 0.13541 GTP + 0.0030965 Thiamine diphosphate + 0.21909 L-glutamate(1-) + 0.21909 L-glutamine + 0.0030965 Adenosylcobalamin + 0.20083 L-aspartate(1-) + 0.0030965 10-Formyltetrahydrofolate + 0.0030965 5,6,7,8-Tetrahydrofolate + 0.42793 L-alanine + 0.50987 Glycine + 0.079264 L-histidine + 0.37539 L-leucine + 0.21107 L-threonine + 0.0030965 2-Demethylmenaquinone 8 + 0.0030965 Menaquinone 8 + 0.076146 L-cysteine + 0.2467 L-argininium(1+) + 0.20083 L-asparagine + 0.0030965 calcium(2+) + 0.0030965 potassium + 0.010648 Phosphatidylglycerol (dioctadecanoyl, n-C18:0) + 0.010648 cardiolipin (tetraoctadecanoyl, n-C18:0) + 0.010648 Phosphatidylglycerol (14-methyl-hexadecanoyl, anteiso-C17) + 0.010648 cardiolipin (14-methyl-hexadecanoyl, anteiso-C17) + 0.010648 Phosphatidylglycerol (15-methyl-hexadecanoyl, iso-C17) + 0.010648 cardiolipin (15-methyl-hexadecanoyl, iso-C17) + 0.0030965 Co2+ + 0.090832 UTP + 0.084104 CTP + 0.17946 L-serine + 0.0030965 Cu2+ + 0.28544 L-lysinium(1+) + 0.0030965 Ubiquinone-8 + 0.0030965 Fe2+ + 0.0030965 Fe3+ + 0.0030965 Riboflavin + 0.0030965 Flavin adenine dinucleotide oxidized + 0.013015 dTTP + 0.0030965 Reduced glutathione + 0.013015 dATP + 0.1278 L-methionine + 0.15452 L-phenylalanine + 0.18435 L-proline + 0.12068 L-tyrosine + 0.0030965 Protoheme + 0.025011 core oligosaccharide lipid A + 0.2418 L-isoleucine + 0.047202 L-tryptophan + 0.0030965 5-Methyltetrahydrofolate + 0.0030965 magnesium + 0.0030965 Mn2+ + 0.019024 dGTP + 0.0030965 Putrescine + 0.025011 Undecaprenyl diphosphate + 0.025011 Peptidoglycan polymer (n subunits) + 0.0030965 Pyridoxal 5'-phosphate + 0.010648 phosphatidylethanolamine (dioctadecanoyl, n-C18:0) + 0.010648 Phosphatidylethanolamine (14-methyl-hexadecanoyl, anteiso-C17) + 0.010648 Phosphatidylethanolamine (15-methyl-hexadecanoyl, iso-C17) + 0.019024 dCTP + 0.0030965 Spermidine + 0.0030965 sulfate + 0.35223 L-valine + 0.0030965 Zinc + DNA replication + Protein biosynthesis + 0.0030965 Chloride + RNA transcription + 0.0030965 Siroheme => 40 proton + 39.9969 hydrogenphosphate + 0.48459 Diphosphate + 40 ADP + 0.0030965 apoprotein + 0.0030965 Cobinamide + Produced biomass + 0.0030965 5,6-Dimethylbenzimidazole + 0.025011 Peptidoglycan polymer (n-1 subunits)